AGORA2 Ruminococcaceae nov ERR1022445: Starch and sucrose metabolism
Organism: Ruminococcaceae nov ERR1022445
6 reactions and 3 genes.

- Maltose + maltotriose => D-glucose + Maltotetraose in the cytosol. Amylomaltase (maltotriose) (EC 2.4.1.25), encoded by ERR1022445.contigs.RAST.CDS.668. MetaNetX MNXR94163.
- Maltose + Maltotetraose => D-glucose + maltopentaose in the cytosol. Amylomaltase (maltotetraose) (EC 2.4.1.25), encoded by ERR1022445.contigs.RAST.CDS.668. MetaNetX MNXR94164.
- Maltose + maltopentaose => D-glucose + Maltohexaose in the cytosol. Amylomaltase (maltopentaose) (EC 2.4.1.25), encoded by ERR1022445.contigs.RAST.CDS.668. MetaNetX MNXR94165.
- Maltose + Maltohexaose => D-glucose + maltoheptaose in the cytosol. Amylomaltase (maltohexaose) (EC 2.4.1.25), encoded by ERR1022445.contigs.RAST.CDS.668. MetaNetX MNXR94166.
- ADP alpha-D-glucoside(2-) => ADP + Glycogen + H+ in the cytosol. glycogen synthase (ADPGlc) (EC 2.4.1.21), encoded by ERR1022445.contigs.RAST.CDS.797. MetaNetX MNXR80378.
- Glycogen + phosphate => D-Glucose 1-phosphate in the cytosol. glycogen phosphorylase, encoded by ERR1022445.contigs.RAST.CDS.798. MetaNetX MNXR93939.